Cardiolipin Biosynthesis CL(i-13:0/14:0/i-14:0/a-25:0) (PW233255)

Organism: Homo sapiens
Category: Metabolic

Description:
Cardiolipin (CL) is an important component of the inner mitochondrial membrane where it constitutes about 20% of the total lipid composition. It is essential for the optimal function of numerous enzymes that are involved in mitochondrial energy metabolism (Wikipedia). Cardiolipin biosynthesis occurs mainly in the mitochondria, but there also exists an alternative synthesis route for CDP-diacylglycerol that takes place in the endoplasmic reticulum. This second route may supplement this pathway. All membrane-localized enzymes are coloured dark green in the image. First, dihydroxyacetone phosphate (or glycerone phosphate) from glycolysis is used by the cytosolic enzyme glycerol-3-phosphate dehydrogenase [NAD(+)] to synthesize sn-glycerol 3-phosphate. Second, the mitochondrial outer membrane enzyme glycerol-3-phosphate acyltransferase esterifies an acyl-group to the sn-1 position of sn-glycerol 3-phosphate to form 1-acyl-sn-glycerol 3-phosphate (lysophosphatidic acid or LPA). Third, the enzyme 1-acyl-sn-glycerol-3-phosphate acyltransferase converts LPA into phosphatidic acid (PA or 1,2-diacyl-sn-glycerol 3-phosphate) by esterifying an acyl-group to the sn-2 position of the glycerol backbone. PA is then transferred to the inner mitochondrial membrane to continue cardiolipin synthesis. Fourth, magnesium-dependent phosphatidate cytidylyltransferase catalyzes the conversion of PA into CDP-diacylglycerol. Fifth, CDP-diacylglycerol--glycerol-3-phosphate 3-phosphatidyltransferase synthesizes phosphatidylglycerophosphate (PGP). Sixth, phosphatidylglycerophosphatase and protein-tyrosine phosphatase dephosphorylates PGP to form phosphatidylglycerol (PG). Last, cardiolipin synthase catalyzes the synthesis of cardiolipin by transferring a phosphatidyl group from a second CDP-diacylglycerol to PG. It requires a divalent metal cation cofactor.

Proteins:
Glycerol-3-phosphate dehydrogenase [NAD(+)], cytoplasmic (GPD1, P21695); 1-Acyl-sn-glycerol-3-phosphate acyltransferase epsilon (AGPAT5, Q9NUQ2); Phosphatidate cytidylyltransferase 2 (CDS2, O95674); CDP-diacylglycerol--glycerol-3-phosphate 3-phosphatidyltransferase, mitochondrial (PGS1, Q32NB8); Phosphatidylglycerophosphatase and protein-tyrosine phosphatase 1 (PTPMT1, Q8WUK0); Cardiolipin synthase (CRLS1, Q9UJA2); Glycerol-3-phosphate acyltransferase

Genes in the diagram:
GPAM

Metabolites:
CDP-DG(i-14:0/a-25:0); Coenzyme A; Cytidine monophosphate; Cytidine triphosphate; Dihydroxyacetone phosphate; Glycerol 3-phosphate; Hydrogen Ion; Isotridecanoyl-CoA; LysoPA(i-13:0/0:0); NAD; NADH; PG(16:0/16:0); Phosphate; Pyrophosphate; Tetradecanoyl-CoA ; Water

Reactions among these elements:
1. Dihydroxyacetone phosphate + NADH => Glycerol 3-phosphate + NAD; enzyme: Glycerol-3-phosphate dehydrogenase [NAD(+)], cytoplasmic (GPD1)
2. Isotridecanoyl-CoA + Glycerol 3-phosphate => Coenzyme A + LysoPA(i-13:0/0:0); enzyme: Glycerol-3-phosphate acyltransferase (GPAM)

References:
PMID 16678169, PMID 21173190, PMID 22409430, PMID 18238778, PMID 16460752